One subsystem of Genome-scale model of Yarrowia lipolytica W29 (yhong075-sketch/iyali26_gem), a genome-scale metabolic model of Yarrowia lipolytica: 17 reactions and 23 genes.

1. citrate to cis-aconitate(3-), EC 4.2.1.4, 4.2.1.-
   citrate <-> H2O + cis-aconitate  (mitochondria)
   Genes: YALI1_D11984g [YALI1D11984g] or YALI1_E17935g [YALI1E17935g]

2. spontaneous cis-aconitate(3-) to trans-aconitate, EC 5.3.3.7
   cis-aconitate <-> trans-aconitate + 3 H+_p+1  (mitochondria)

3. isocitrate dehydrogenase, EC 1.1.1.42
   NADP(+)_C21H28N7O17P3 + isocitrate <-> carbon dioxide + NADPH + 2-oxoglutarate + H+_p+1  (mitochondria)
   Genes: YALI1_F06197g [YALI1F06197g]

4. oxoglutarate dehydrogenase (lipoamide), EC 1.2.4.2, 1.8.1.4, 2.3.1.61
   2-oxoglutarate + lipoamide -> carbon dioxide + S(8)-succinyldihydrolipoamide  (mitochondria)
   Genes: COBRAProtein548 [YALI1E39693g] and YALI1_E20192g [YALI1E20192g] and YALI1_D26360g [YALI1D26360g]

5. oxoglutarate dehydrogenase (dihydrolipoamide S-succinyltransferase), EC 2.3.1.61, 1.8.1.4
   coenzyme A + S(8)-succinyldihydrolipoamide -> succinyl-CoA + dihydrolipoamide  (mitochondria)
   Genes: COBRAProtein548 [YALI1E39693g] and YALI1_E20192g [YALI1E20192g] and YALI1_D26360g [YALI1D26360g]

6. succinate-CoA ligase (ADP-forming), EC 6.2.1.5
   phosphate + succinyl-CoA + ADP <-> ATP + coenzyme A + succinate  (mitochondria)
   Genes: YALI1_D05873g [YALI1D05873g] and COBRAProtein458 [YALI1E28575g]

7. succinate dehydrogenase (ubiquinone-9), EC 1.3.5.1
   ubiquinone-9 + succinate <-> ubiquinol-9 + fumarate  (mitochondria)
   Genes: YALI1_A14721g [YALI1A14721g] and YALI1_D14260g [YALI1D14260g] and YALI1_E35082g [YALI1E35082g] and YALI1_D30256g [YALI1D30256g]

8. fumarase, EC 4.2.1.2
   H2O + fumarate <-> (S)-malate  (mitochondria)
   Genes: YALI1_C09033g [YALI1C09033g]

9. citrate to cis-aconitate(3-), cytoplasmic, EC 4.2.1.4, 4.2.1.-
   citrate <-> H2O + cis-aconitate  (cytoplasm)
   Genes: YALI1_D11984g [YALI1D11984g]

10. spontaneous cis-aconitate(3-) to trans-aconitate, EC 5.3.3.7
   cis-aconitate <-> trans-aconitate + 3 H+_p+1  (cytoplasm)

11. pyruvate carboxylase, EC 6.4.1.1
   pyruvate + ATP + bicarbonate + H+_p+1 -> phosphate + ADP + oxaloacetate  (cytoplasm)
   Genes: YALI1_C33152g [YALI1C33152g] or COBRAProtein153 [YALI1E08620g]

12. fumarase, cytoplasmic, EC 4.2.1.2
   H2O + fumarate <-> (S)-malate  (cytoplasm)
   Genes: YALI1_C09033g [YALI1C09033g]

13. isocitrate dehydrogenase (NAD+), EC 1.1.1.41
   NAD + isocitrate -> NADH + carbon dioxide + 2-oxoglutarate  (mitochondria)
   Genes: YALI1_E06015g [YALI1E06015g] and YALI1_D08082g [YALI1D08082g]

14. isocitrate dehydrogenase (NADP), EC 1.1.1.42
   NADP(+)_C21H28N7O17P3 + isocitrate -> NADPH + 2-oxoglutarate + carbon dioxide + H+_p+1  (cytoplasm)
   Genes: YALI1_F06197g [YALI1F06197g]

15. isocitrate dehydrogenase (NADP+), peroxisomal, EC 1.1.1.42
   isocitrate + NADP(+)_C21H28N7O17P3 -> 2-oxoglutarate + carbon dioxide + NADPH + H+_p+1  (peroxisome)
   Genes: YALI1_F06197g [YALI1F06197g]

16. pyruvate dehydrogenase, EC 1.2.4.1, 1.8.1.4, 2.3.1.12
   pyruvate + NAD + coenzyme A -> NADH + carbon dioxide + acetyl-CoA  (mitochondria)
   Genes: COBRAProtein598 [YALI1E31947g] and YALI1_F27556g [YALI1F27556g] and YALI1_D26360g [YALI1D26360g] and YALI1_B13179g [YALI1B13179g] and YALI1_D30618g [YALI1D30618g]

17. ATP-citrate lyase, EC 2.3.3.8
   coenzyme A + ATP + citrate -> phosphate + acetyl-CoA + ADP + oxaloacetate  (cytoplasm)
   Genes: COBRAProtein953 [YALI1E41315g] or YALI1_D32268g [YALI1D32268g]

Subsystem: Citrate cycle (TCA cycle)